Purine synthesis in Adlercreutzia equolifaciens DSM 19450
Subsystem of AGORA2 Adlercreutzia equolifaciens DSM 19450, a genome-scale metabolic model of Adlercreutzia equolifaciens DSM 19450, version 2.01. It holds 11 reactions and 10 genes.

1. adenylsuccinate lyase, EC 4.3.2.2
   N6-(1,2-Dicarboxyethyl)-AMP <=> AMP + Fumarate  (cytosol)
   Genes: g.210980.CDS.2270
   Rhea 16856; KEGG R01083; MetaNetX MNXR95493

2. adenylosuccinate lyase, EC 4.3.2.2
   (S)-2-[5-Amino-1-(5-phospho-D-ribosyl)imidazole-4-carboxamido]succinate <=> 5-Amino-1-(5-Phospho-D-ribosyl)imidazole-4-carboxamide + Fumarate  (cytosol)
   Genes: g.210980.CDS.2270
   MetaNetX MNXR95494

3. Phosphoribosylaminoimidazolecarboxamide Formyltransferase, EC 2.1.2.3
   10-Formyltetrahydrofolate + 5-Amino-1-(5-Phospho-D-ribosyl)imidazole-4-carboxamide <=> 5-Formamido-1-(5-phospho-D-ribosyl)imidazole-4-carboxamide + 5,6,7,8-Tetrahydrofolate  (cytosol)
   Genes: g.210980.CDS.741 and g.210980.CDS.741
   Rhea 22195; KEGG R04560; MetaNetX MNXR95639

4. IMP Cyclohydrolase, EC 2.1.2.3, 3.5.4.10
   H2O + IMP <=> 5-Formamido-1-(5-phospho-D-ribosyl)imidazole-4-carboxamide  (cytosol)
   Genes: g.210980.CDS.741 and g.210980.CDS.741
   Rhea 18448; KEGG R01127; MetaNetX MNXR100783

5. Glutamine Phosphoribosyldiphosphate Amidotransferase, EC 2.4.2.14
   L-glutamine + H2O + 5-Phospho-alpha-D-ribose 1-diphosphate => L-glutamate + Diphosphate + 5-Phospho-beta-D-ribosylamine  (cytosol)
   Genes: g.210980.CDS.602 or g.210980.CDS.2021
   Rhea 14908; KEGG R01072; MetaNetX MNXR100287

6. phosphoribosylglycinamide synthetase, EC 6.3.4.13
   ATP + Glycine + 5-Phospho-beta-D-ribosylamine => ADP + N1-(5-Phospho-D-ribosyl)glycinamide + H+ + phosphate  (cytosol)
   Genes: g.210980.CDS.222
   MetaNetX MNXR69784

7. phosphoribosylglycinamide formyltransferase, irreversible, EC 2.1.2.2
   10-Formyltetrahydrofolate + N1-(5-Phospho-D-ribosyl)glycinamide => N2-Formyl-N1-(5-phospho-D-ribosyl)glycinamide + H+ + 5,6,7,8-Tetrahydrofolate  (cytosol)
   Genes: g.210980.CDS.364
   MetaNetX MNXR2551

8. Phosphoribosylformylglycinamidine Synthase, EC 6.3.5.3
   ATP + N2-Formyl-N1-(5-phospho-D-ribosyl)glycinamide + L-glutamine + H2O => ADP + 2-(Formamido)-N1-(5-phospho-D-ribosyl)acetamidine + L-glutamate + H+ + phosphate  (cytosol)
   Genes: unknown gene and g.210980.CDS.2010 and g.210980.CDS.2010
   MetaNetX MNXR103165

9. phosphoribosylaminoimidazole synthase, EC 6.3.3.1
   ATP + 2-(Formamido)-N1-(5-phospho-D-ribosyl)acetamidine => ADP + 5-amino-1-(5-phospho-D-ribosyl)imidazole + 2 H+ + phosphate  (cytosol)
   Genes: g.210980.CDS.350
   MetaNetX MNXR103157

10. Phosphoribosylaminoimidazole carboxylase, EC 4.1.1.21
   5-amino-1-(5-phospho-D-ribosyl)imidazole + ATP + Bicarbonate => 5-amino-1-(5-phospho-D-ribosyl)imidazole-4-carboxylate + ADP + H+ + phosphate  (cytosol)
   Genes: g.210980.CDS.2321 and unknown gene
   MetaNetX MNXR79878

11. phosphoribosylaminoimidazolesuccinocarboxamide synthase, EC 6.3.2.6
   5-amino-1-(5-phospho-D-ribosyl)imidazole-4-carboxylate + L-aspartate + ATP => (S)-2-[5-Amino-1-(5-phospho-D-ribosyl)imidazole-4-carboxamido]succinate + ADP + H+ + phosphate  (cytosol)
   Genes: g.210980.CDS.2053
   MetaNetX MNXR103158